Benzoate degradation - Lacticaseibacillus paracasei N1115
KEGG pathway lpq00362
Organism: Lacticaseibacillus paracasei N1115 (Prokaryotes > Bacteria > Bacilli > Lacticaseibacillus)
Derived from the reference map by orthology, which does not show that the pathway is active here.
Class: Metabolism > Xenobiotics biodegradation and metabolism

Reactions:
  Catechol => 2-Hydroxymuconate semialdehyde. Catechol + Oxygen <=> 2-Hydroxymuconate semialdehyde (R00816, EC 1.13.11.2). Catalysed by catechol 2,3-dioxygenase: AF91_08130.
  2-Hydroxymuconate <=> gamma-Oxalocrotonate (R03966, EC 5.3.2.6). Catalysed by 4-oxalocrotonate tautomerase: AF91_06385.
  2-Carboxy-2,5-dihydro-5-oxofuran-2-acetate <=> 2-Oxo-2,3-dihydrofuran-5-acetate. 2-Carboxy-2,5-dihydro-5-oxofuran-2-acetate <=> 2-Oxo-2,3-dihydrofuran-5-acetate + CO2 (R03470, EC 4.1.1.44). Catalysed by 4-carboxymuconolactone decarboxylase: AF91_07825.
  Acetoacetyl-CoA => Acetyl-CoA. 2 Acetyl-CoA <=> CoA + Acetoacetyl-CoA (R00238, EC 2.3.1.9). Catalysed by acetyl-CoA C-acetyltransferase: AF91_04945.
  Glutaconyl-1-CoA => Crotonoyl-CoA. Glutaconyl-1-CoA <=> Crotonoyl-CoA + CO2 (R03028, EC 1.3.8.6, 7.2.4.5). Catalysed by carboxybiotin decarboxylase: AF91_04580; glutaconyl-CoA/methylmalonyl-CoA decarboxylase subunit gamma: AF91_04575.
  3-Sulfocatechol => 2-Hydroxymuconate. 3-Sulfocatechol + Oxygen + H2O <=> 2-Hydroxymuconate + Sulfite (R07795, EC 1.13.11.2). Catalysed by catechol 2,3-dioxygenase: AF91_08130.
